One subsystem of Psychrobacter_cryohalolentis_S28_bc23__testmultiplegenomes.RAST.fbamodel (TheMEMOLab/SalmonMicrobialGenomeAtlas_SMGA), a genome-scale metabolic model of Psychrobacter cryohalolentis: 9 reactions and 6 genes.
The model file names no subsystems; reactions are grouped by the subsystem or pathway that their identifiers have in BiGG, VMH, KEGG or MetaCyc, so a group may be only a fragment of its pathway.

1. D ribulose 5 phosphate formate lyase L 3 4 dihydroxybutan 2 one 4 phosphate forming, EC 4.1.99.12
   D-Ribulose5-phosphate → Formate + H+ + 3-4-dihydroxy-2-butanone4-phosphate  (cytosol_0)
   Genes: Psychrobacter_cryohalolentis_S28_bc23__testmultiplegenomes.RAST.CDS.105

2. 5 amino 6 D ribitylaminouracil butanedionetransferase, EC 2.5.1.78
   4--1-D-Ribitylamino-5-aminouracil + 3-4-dihydroxy-2-butanone4-phosphate → 2 H2O + Phosphate + H+ + 6-7-Dimethyl-8--1-D-ribityllumazine  (cytosol_0)
   Genes: Psychrobacter_cryohalolentis_S28_bc23__testmultiplegenomes.RAST.CDS.2562

3. 6 7 Dimethyl 8 1 D ribityllumazine 6 7 dimethyl 8 1 D ribityllumazine 2 3 butanediyltransferase, EC 2.5.1.9
   H+ + 2 6-7-Dimethyl-8--1-D-ribityllumazine → Riboflavin + 4--1-D-Ribitylamino-5-aminouracil  (cytosol_0)
   Genes: Psychrobacter_cryohalolentis_S28_bc23__testmultiplegenomes.RAST.CDS.2639

4. ATP:riboflavin 5'-phosphotransferase, EC 2.7.1.26
   ATP + Riboflavin ⇌ ADP + FMN + H+  (cytosol_0)
   Genes: Psychrobacter_cryohalolentis_S28_bc23__testmultiplegenomes.RAST.CDS.2211

5. ATP:FMN adenylyltransferase, EC 2.7.7.2
   ATP + FMN → PPi + FAD  (cytosol_0)
   Genes: Psychrobacter_cryohalolentis_S28_bc23__testmultiplegenomes.RAST.CDS.2211

6. GTP 7 8 8 9 dihydrolase diphosphate forming, EC 3.5.4.25
   3 H2O + GTP → PPi + Formate + 3 H+ + 2,5-Diamino-6-(5'-phosphoribosylamino)-4-pyrimidineone  (cytosol_0)
   Genes: Psychrobacter_cryohalolentis_S28_bc23__testmultiplegenomes.RAST.CDS.266 or Psychrobacter_cryohalolentis_S28_bc23__testmultiplegenomes.RAST.CDS.105

7. 2 5 Diamino 6 hydroxy 4 5 phosphoribosylamino pyrimidine 2 aminohydrolase, EC 3.5.4.26
   H2O + H+ + 2,5-Diamino-6-(5'-phosphoribosylamino)-4-pyrimidineone → NH3 + 5-Amino-6--5-phosphoribosylaminouracil  (cytosol_0)
   Genes: Psychrobacter_cryohalolentis_S28_bc23__testmultiplegenomes.RAST.CDS.2640

8. 5-amino-6-(5-phosphoribitylamino)uracil:NADP+ 1'-oxidoreductase, EC 1.1.1.193
   NADP + 5-Amino-6--5-phosphoribitylaminouracil ⇌ NADPH + H+ + 5-Amino-6--5-phosphoribosylaminouracil  (cytosol_0)
   Genes: Psychrobacter_cryohalolentis_S28_bc23__testmultiplegenomes.RAST.CDS.2640

9. 2,5-diamino-6-ribitylamino-4(3H)-pyrimidinone 5'-phosphate deaminase, EC 3.5.4.-
   H2O + H+ + 2,5-diamino-6-ribitylamino-4(3H)-pyrimidinone 5'-phosphate → NH3 + 5-Amino-6--5-phosphoribitylaminouracil  (cytosol_0)
   Genes: Psychrobacter_cryohalolentis_S28_bc23__testmultiplegenomes.RAST.CDS.2640

Genes: Psychrobacter_cryohalolentis_S28_bc23__testmultiplegenomes.RAST.CDS.105, Psychrobacter_cryohalolentis_S28_bc23__testmultiplegenomes.RAST.CDS.2211, Psychrobacter_cryohalolentis_S28_bc23__testmultiplegenomes.RAST.CDS.266, Psychrobacter_cryohalolentis_S28_bc23__testmultiplegenomes.RAST.CDS.2562, Psychrobacter_cryohalolentis_S28_bc23__testmultiplegenomes.RAST.CDS.2639, Psychrobacter_cryohalolentis_S28_bc23__testmultiplegenomes.RAST.CDS.2640

Subsystem: Riboflavin metabolism